Generated by homology with MetaCyc database (JunGeng/Microbiota-D3): L-arginine biosynthesis II (acetyl cycle)
Organism: Anaerostipes caccae L1-92
5 reactions and 6 genes.

- 2-oxoglutarate + N-acetyl-L-ornithine <=> N-acetyl-L-glutamate 5-semialdehyde + L-glutamate in the system. acetylornithine aminotransferase;acetylornithine transaminase;N-acetylornithine aminotransferase (EC 2.6.1.11), encoded by LCQ53_RS16480 [WP_006566737.1].
- 2 ATP + L-glutamine + hydrogencarbonate + H2O => 2 ADP + carbamoyl phosphate + L-glutamate + 2 H+ + phosphate in the system. carbamoyl phosphate synthase;carbamoyl-phosphate synthetase;carbamoyl phosphate synthetase;glutamine-dependent carbamoyl-phosphate synthase;carbamoyl-phosphate synthase (glutamine-hydrolysing) (EC 6.3.5.5), encoded by WP_006565533.1 or LCQ53_RS02460 [WP_006565534.1].
- carbamoyl phosphate + L-ornithine <=> L-citrulline + H+ + phosphate in the system. L-ornithine carbamoyltransferase;ornithine carbamoyltransferase, catabolic (EC 2.1.3.3), encoded by argF [WP_006565741.1].
- ATP + L-aspartate + L-citrulline => AMP + L-arginino-succinate + diphosphate + H+ in the system. arginosuccinate synthetase;argininosuccinate synthase (EC 6.3.4.5), encoded by LCQ53_RS16500 [WP_006566733.1].
- L-arginino-succinate <=> L-arginine + fumarate in the system. argininosuccinate lyase;argininosuccinase (EC 4.3.2.1), encoded by argH [WP_006566728.1].